Nucleotide Salvage Pathway in Achromobacter xylosoxidans
Subsystem of Achromobacter xylosoxidans GCA_025818255.1 (cristalzucsd/Achromobacter_xylosoxidans), a genome-scale metabolic model of Achromobacter xylosoxidans. It holds 124 reactions and 55 genes.
The model file names no subsystems; reactions are grouped by the subsystem or pathway that their identifiers have in BiGG, VMH, KEGG or MetaCyc, so a group may be only a fragment of its pathway.

1. Nucleoside diphosphatase  GDP, EC 3.6.1.6, 3.6.1.5, 3.6.1.42
   GDP + H2O → H+ + Phosphate + GMP  (cytoplasm)

2. 5'-nucleotidase (GMP), EC 3.1.3.5
   GMP + H2O → Phosphate + Guanosine  (cytoplasm)
   Genes: G_MCV6905064__46__1 or G_MCV6904400__46__1

3. Guanosine kinase, EC 2.7.1.73
   ATP + Guanosine → H+ + ADP + GMP  (cytoplasm)

4. Guanylate kinase (GMP:ATP), EC 2.7.4.8
   ATP + GMP ⇌ ADP + GDP  (cytoplasm)

5. Nucleoside diphosphatase  UDP, EC 3.6.1.6, 3.6.1.5, 3.1.3.2, 3.6.1.9
   H2O + UDP → H+ + UMP + Phosphate  (cytoplasm)
   Genes: G_MCV6903510__46__1 or G_MCV6901319__46__1

6. 5'-nucleotidase (UMP), EC 3.1.3.5
   UMP + H2O → Phosphate + Uridine  (cytoplasm)
   Genes: G_MCV6905064__46__1 or G_MCV6904400__46__1

7. Pyrimidine-nucleoside phosphorylase (uracil), EC 2.4.2.3, 2.4.2.2
   Phosphate + Uridine ⇌ Alpha-D-Ribose 1-phosphate + Uracil  (cytoplasm)

8. Purine-nucleoside phosphorylase (Adenosine), EC 2.4.2.1
   Phosphate + Adenosine ⇌ Alpha-D-Ribose 1-phosphate + Adenine  (cytoplasm)

9. Purine-nucleoside phosphorylase (Deoxyadenosine), EC 2.4.2.1
   Phosphate + Deoxyadenosine ⇌ 2-Deoxy-D-ribose 1-phosphate + Adenine  (cytoplasm)

10. Deoxyuridine phosphorylase, EC 2.4.2.3, 2.4.2.1, 2.4.2.4, 2.4.2.2
   Deoxyuridine + Phosphate ⇌ 2-Deoxy-D-ribose 1-phosphate + Uracil  (cytoplasm)

11. Thymidine phosphorylase, EC 2.4.2.4, 2.4.2.2
   Phosphate + Thymidine ⇌ 2-Deoxy-D-ribose 1-phosphate + Thymine  (cytoplasm)

12. Uracil phosphoribosyltransferase, EC 2.4.2.9
   Uracil + 5-Phospho-alpha-D-ribose 1-diphosphate → UMP + Diphosphate  (cytoplasm)
   Genes: G_MCV6903808__46__1

13. UMP kinase, EC 2.7.4.4, 2.7.4.22, 2.7.4.14
   UMP + ATP ⇌ ADP + UDP  (cytoplasm)
   Genes: G_MCV6904242__46__1

14. Pyrimidine oxygenase
   H+ + O2 + Uracil + NADH → Ureidoacrylate peracid + NAD+  (cytoplasm)
   Genes: G_MCV6902494__46__1

15. Dihydrouracil dehydrogenase (NAD), EC 1.3.1.1
   NAD+ + 5,6-dihydrouracil ⇌ H+ + Uracil + NADH  (cytoplasm)
   Genes: G_MCV6904611__46__1

16. Adenine phosphoribosyltransferase, EC 2.4.2.8, 2.4.2.7
   5-Phospho-alpha-D-ribose 1-diphosphate + Adenine → Diphosphate + AMP  (cytoplasm)
   Genes: G_MCV6901440__46__1

17. Adenine deaminase, EC 3.5.4.2
   H+ + H2O + Adenine → Ammonium + Hypoxanthine  (cytoplasm)

18. Hypoxanthine phosphoribosyltransferase (Hypoxanthine), EC 2.4.2.8
   5-Phospho-alpha-D-ribose 1-diphosphate + Hypoxanthine → IMP + Diphosphate  (cytoplasm)

19. 5'-nucleotidase (IMP), EC 3.1.3.5, 3.1.3.99
   IMP + H2O → Phosphate + Inosine  (cytoplasm)
   Genes: G_MCV6905064__46__1 or G_MCV6904400__46__1

20. Purine-nucleoside phosphorylase (Inosine), EC 2.4.2.15, 2.4.2.1
   Phosphate + Inosine ⇌ Alpha-D-Ribose 1-phosphate + Hypoxanthine  (cytoplasm)

21. Hypoxanthine dehydrogenase, EC 1.17.1.4
   NAD+ + H2O + Hypoxanthine → H+ + Xanthine + NADH  (cytoplasm)
   Genes: G_MCV6905356__46__1

22. Xanthine phosphoribosyltransferase, EC 2.4.2.8, 2.4.2.22
   Xanthine + 5-Phospho-alpha-D-ribose 1-diphosphate → Diphosphate + Xanthosine 5'-phosphate  (cytoplasm)
   Genes: G_MCV6902348__46__1

23. 5'-nucleotidase (XMP), EC 3.1.3.5
   Xanthosine 5'-phosphate + H2O → Xanthosine + Phosphate  (cytoplasm)
   Genes: G_MCV6905064__46__1 or G_MCV6904400__46__1

24. Xanthine dehydrogenase, EC 1.17.1.4
   Xanthine + NAD+ + H2O → H+ + NADH + Urate  (cytoplasm)
   Genes: G_MCV6905356__46__1

25. Insosine kinase, EC 2.7.1.73
   ATP + Inosine → H+ + IMP + ADP  (cytoplasm)

26. Uridine kinase  ATPUridine, EC 2.7.1.48, 2.7.1.213
   ATP + Uridine → H+ + UMP + ADP  (cytoplasm)

27. Nucleoside triphosphate tripolyhydrolase
   H2O + GTP → Inorganic triphosphate + Guanosine  (cytoplasm)
   Genes: G_MCV6906090__46__1

28. 5'-nucleotidase (CMP), EC 3.1.3.5, 3.1.3.91
   H2O + CMP → Cytidine + Phosphate  (cytoplasm)
   Genes: G_MCV6904400__46__1

29. Cytidine kinase (GTP), EC 2.7.1.48, 2.7.1.213
   Cytidine + GTP → H+ + GDP + CMP  (cytoplasm)
   Genes: G_MCV6905564__46__1

30. ATP:cytidine 5'-phosphotransferase, EC 2.7.1.48, 2.7.1.213
   Cytidine + ATP → H+ + ADP + CMP  (cytoplasm)

31. 5'-nucleotidase (AMP), EC 3.1.3.5
   H2O + AMP → Phosphate + Adenosine  (cytoplasm)
   Genes: G_MCV6905064__46__1 or G_MCV6904400__46__1

32. Adenosine deaminase, EC 3.5.4.4
   H+ + Adenosine + H2O → Ammonium + Inosine  (cytoplasm)
   Genes: G_MCV6902452__46__1

33. Adenosine kinase, EC 2.7.1.74, 2.7.1.20
   ATP + Adenosine → H+ + ADP + AMP  (cytoplasm)
   Genes: G_MCV6901686__46__1

34. Nucleoside-diphosphate kinase (ATP:UDP), EC 2.7.4.6
   ATP + UDP ⇌ ADP + UTP  (cytoplasm)
   Genes: G_MCV6901089__46__1

35. Ribonucleoside-triphosphate reductase (UTP) (flavodoxin)
   2 Flavodoxin reduced + 2 H+ + UTP → DUTP + H2O + 2 Flavodoxin semi oxidized  (cytoplasm)
   Genes: G_MCV6904609__46__1

36. Nucleoside-diphosphate kinase (ATP:dUDP), EC 2.7.4.6
   DUDP + ATP ⇌ DUTP + ADP  (cytoplasm)
   Genes: G_MCV6901089__46__1

37. DUTP diphosphatase, EC 3.6.1.-, 3.6.1.23, 3.6.1.9
   DUTP + H2O → H+ + Diphosphate + DUMP  (cytoplasm)
   Genes: G_MCV6906472__46__1 or G_MCV6901319__46__1

38. Thymidylate synthase, EC 2.1.1.45
   5,10-Methylenetetrahydrofolate + DUMP → DTMP + 7,8-Dihydrofolate  (cytoplasm)
   Genes: G_MCV6901808__46__1

39. 5'-nucleotidase (dTMP), EC 3.1.3.35, 3.1.3.89, 3.1.3.5
   DTMP + H2O → Phosphate + Thymidine  (cytoplasm)
   Genes: G_MCV6904400__46__1

40. Thymidine kinase (ATP:thymidine), EC 2.7.1.145, 2.7.1.21
   Thymidine + ATP → H+ + ADP + DTMP  (cytoplasm)
   Genes: G_MCV6905911__46__1 or G_MCV6902384__46__1

41. DTMP kinase, EC 2.7.4.13, 2.7.4.12, 2.7.4.9
   ATP + DTMP ⇌ ADP + DTDP  (cytoplasm)

42. Nucleoside-diphosphate kinase (ATP:dTDP), EC 2.7.4.6
   ATP + DTDP ⇌ ADP + DTTP  (cytoplasm)
   Genes: G_MCV6901089__46__1

43. Nucleoside triphosphate pyrophosphorylase (dttp), EC 3.6.1.19, 3.6.1.9
   DTTP + H2O → H+ + DTMP + Diphosphate  (cytoplasm)
   Genes: G_MCV6901319__46__1

44. RE2954
   Phosphoenolpyruvate + H+ + DTDP → DTTP + Pyruvate  (cytoplasm)
   Genes: G_MCV6902696__46__1

45. 5'-nucleotidase (dUMP), EC 3.1.3.5, 3.1.3.89
   H2O + DUMP → Deoxyuridine + Phosphate  (cytoplasm)
   Genes: G_MCV6905064__46__1 or G_MCV6904400__46__1

46. Nucleoside triphosphate pyrophosphorylase (utp), EC 3.6.1.8, 3.6.1.9
   UTP + H2O → H+ + UMP + Diphosphate  (cytoplasm)
   Genes: G_MCV6901319__46__1

47. Nucleoside-diphosphate kinase (ATP:GDP), EC 2.7.4.6
   ATP + GDP ⇌ ADP + GTP  (cytoplasm)
   Genes: G_MCV6901089__46__1

48. ADPribose diphosphatase, EC 3.6.1.13
   ADPribose + H2O → Alpha-D-Ribose 5-phosphate + 2 H+ + AMP  (cytoplasm)
   Genes: G_MCV6905881__46__1

49. AMP nucleosidase, EC 3.2.2.4
   H2O + AMP → Alpha-D-Ribose 5-phosphate + Adenine  (cytoplasm)
   Genes: G_MCV6904025__46__1

50. Cytosine deaminase, EC 3.5.4.1
   H+ + H2O + Cytosine → Ammonium + Uracil  (cytoplasm)
   Genes: G_MCV6904585__46__1 or G_MCV6904585__46__1 or G_MCV6905865__46__1

51. Ap5A hydrolase, EC 3.6.1.61
   H2O + P1,P5-Bis(5'-adenosyl) pentaphosphate → 2 H+ + ADP + ATP  (cytoplasm)
   Genes: G_MCV6903267__46__1

52. Adenylate cyclase, EC 4.6.1.1
   ATP → Diphosphate + CAMP  (cytoplasm)
   Genes: G_MCV6902385__46__1 or G_MCV6902385__46__1 or G_MCV6906460__46__1

53. 3',5'-cyclic-nucleotide phosphodiesterase, EC 3.1.4.53, 3.1.4.17
   H2O + CAMP → H+ + AMP  (cytoplasm)
   Genes: G_MCV6902987__46__1 or G_MCV6901637__46__1

54. Nucleoside-triphosphatase (GTP), EC 3.6.1.5, 3.6.5.5, 3.6.1.15, 3.6.5.3, 3.6.5.1, 3.6.5.2, 3.6.5.6, 3.6.5.4
   H2O + GTP → H+ + Phosphate + GDP  (cytoplasm)
   Genes: G_MCV6904576__46__1 or G_MCV6904043__46__1 or G_MCV6903601__46__1 or G_MCV6902129__46__1

55. Gp4G hydrolase
   P1,P4-Bis(5'-guanosyl) tetraphosphate + H2O → 2 H+ + 2 GDP  (cytoplasm)
   Genes: G_MCV6903267__46__1

56. Cytidylate kinase (CMP), EC 2.7.4.25, 2.7.4.14
   ATP + CMP ⇌ ADP + CDP  (cytoplasm)
   Genes: G_MCV6901548__46__1

57. CDP phosphohydrolase, EC 3.6.1.6, 3.6.1.5
   H2O + CDP → H+ + Phosphate + CMP  (cytoplasm)

58. Nucleoside-diphosphate kinase (ATP:CDP), EC 2.7.4.6
   ATP + CDP ⇌ CTP + ADP  (cytoplasm)
   Genes: G_MCV6901089__46__1

59. Nucleoside-triphosphatase (CTP), EC 3.6.1.5, 3.6.1.15
   CTP + H2O → H+ + Phosphate + CDP  (cytoplasm)
   Genes: G_MCV6904576__46__1

60. Pyruvate kinase(4), EC 2.7.1.40
   Phosphoenolpyruvate + H+ + CDP → CTP + Pyruvate  (cytoplasm)
   Genes: G_MCV6902696__46__1

61. Ribonucleoside-triphosphate reductase (CTP) (flavodoxin)
   2 Flavodoxin reduced + 2 H+ + CTP → DCTP + H2O + 2 Flavodoxin semi oxidized  (cytoplasm)
   Genes: G_MCV6904609__46__1

62. Nucleoside-diphosphate kinase (ATP:dCDP), EC 2.7.4.6
   ATP + DCDP ⇌ ADP + DCTP  (cytoplasm)
   Genes: G_MCV6901089__46__1

63. DCTP deaminase, EC 3.5.4.13
   H+ + DCTP + H2O → DUTP + Ammonium  (cytoplasm)
   Genes: G_MCV6904785__46__1

64. Nucleoside triphosphate pyrophosphorylase (dctp), EC 3.6.1.9, 3.6.1.12, 3.6.1.65
   DCTP + H2O → H+ + Diphosphate + DCMP  (cytoplasm)
   Genes: G_MCV6901319__46__1

65. Cytidylate kinase (dCMP), EC 2.7.4.13, 2.7.4.14, 2.7.4.25
   ATP + DCMP ⇌ ADP + DCDP  (cytoplasm)
   Genes: G_MCV6901548__46__1

66. 5'-nucleotidase (dCMP), EC 3.1.3.5, 3.1.3.89
   DCMP + H2O → Phosphate + Deoxycytidine  (cytoplasm)
   Genes: G_MCV6905064__46__1 or G_MCV6904400__46__1

67. Nucleoside triphosphate pyrophosphorylase (ctp), EC 3.6.1.8, 3.6.1.9, 3.6.1.65
   CTP + H2O → H+ + Diphosphate + CMP  (cytoplasm)
   Genes: G_MCV6901319__46__1

68. Ribonucleoside-diphosphate reductase (CDP) (glutaredoxin)
   Glutaredoxin (reduced) + CDP → H2O + DCDP + Glutaredoxin (oxidized)  (cytoplasm)
   Genes: G_MCV6901419__46__1

69. Ribonucleoside-diphosphate reductase (CDP), EC 1.17.4.1
   Reduced thioredoxin + CDP → Oxidized thioredoxin + H2O + DCDP  (cytoplasm)
   Genes: G_MCV6901419__46__1 and G_MCV6901418__46__1

70. 5'-nucleotidase (dGMP), EC 3.1.3.5, 3.1.3.89
   H2O + DGMP → Deoxyguanosine + Phosphate  (periplasm)
   Genes: G_MCV6905064__46__1 or G_MCV6904400__46__1

71. Guanylate cyclase, EC 4.6.1.2, 4.6.1.1
   GTP → Diphosphate + 3',5'-Cyclic GMP  (cytoplasm)
   Genes: G_MCV6902385__46__1 or G_MCV6902385__46__1 or G_MCV6906460__46__1

72. 3',5'-cyclic-nucleotide phosphodiesterase, EC 3.1.4.35, 3.1.4.17
   H2O + 3',5'-Cyclic GMP → H+ + GMP  (cytoplasm)
   Genes: G_MCV6902987__46__1 or G_MCV6901637__46__1

73. ATP amine hydrolysis (spontaneous), EC 3.5.4.17, 3.5.4.18
   H+ + ATP + H2O → Ammonium + ITP  (cytoplasm)
   Genes: none (spontaneous)

74. Nucleoside-triphosphatase (ITP), EC 3.6.1.5
   H2O + ITP → H+ + Phosphate + IDP  (cytoplasm)
   Genes: G_MCV6904576__46__1

75. Adentylate kinase (ITP)
   ITP + AMP ⇌ ADP + IDP  (cytoplasm)
   Genes: G_MCV6901686__46__1

76. Nucleoside triphosphate pyrophosphorylase (itp), EC 3.6.1.8, 3.6.1.-, 3.6.1.9
   H2O + ITP → H+ + IMP + Diphosphate  (cytoplasm)
   Genes: G_MCV6901319__46__1

77. 5'-nucleotidase (XMP), EC 3.1.3.5
   H2O + Xanthosine 5'-phosphate → Xanthosine + Phosphate  (periplasm)
   Genes: G_MCV6905064__46__1 or G_MCV6904400__46__1

78. 5'-nucleotidase (dUMP), EC 3.1.3.5, 3.1.3.89
   DUMP + H2O → Deoxyuridine + Phosphate  (periplasm)
   Genes: G_MCV6905064__46__1 or G_MCV6904400__46__1

79. 5'-nucleotidase (UMP), EC 3.1.3.5
   H2O + UMP → Uridine + Phosphate  (periplasm)
   Genes: G_MCV6905064__46__1 or G_MCV6904400__46__1

80. 5'-nucleotidase (dCMP), EC 3.1.3.5, 3.1.3.89
   H2O + DCMP → Deoxycytidine + Phosphate  (periplasm)
   Genes: G_MCV6905064__46__1 or G_MCV6904400__46__1

81. 5'-nucleotidase (CMP), EC 3.1.3.5, 3.1.3.91
   H2O + CMP → Cytidine + Phosphate  (periplasm)
   Genes: G_MCV6905064__46__1 or G_MCV6904400__46__1

82. 5'-nucleotidase (dTMP), EC 3.1.3.35, 3.1.3.89, 3.1.3.5
   H2O + DTMP → Thymidine + Phosphate  (periplasm)
   Genes: G_MCV6905064__46__1 or G_MCV6904400__46__1

83. 5'-nucleotidase (dAMP), EC 3.1.3.5, 3.1.3.89
   H2O + DAMP → Phosphate + Deoxyadenosine  (periplasm)
   Genes: G_MCV6905064__46__1 or G_MCV6904400__46__1

84. 5'-nucleotidase (AMP), EC 3.1.3.5
   H2O + AMP → Adenosine + Phosphate  (periplasm)
   Genes: G_MCV6905064__46__1 or G_MCV6904400__46__1

85. 5'-nucleotidase (GMP), EC 3.1.3.5
   H2O + GMP → Guanosine + Phosphate  (periplasm)
   Genes: G_MCV6905064__46__1 or G_MCV6904400__46__1

86. Guanine phosphoribosyltransferase, EC 2.4.2.8, 2.4.2.7, 2.4.2.22
   Guanine + 5-Phospho-alpha-D-ribose 1-diphosphate → Diphosphate + GMP  (cytoplasm)
   Genes: G_MCV6902348__46__1 or G_MCV6901440__46__1

87. 5'-nucleotidase (IMP), EC 3.1.3.5, 3.1.3.99
   H2O + IMP → Inosine + Phosphate  (periplasm)
   Genes: G_MCV6905064__46__1 or G_MCV6904400__46__1

88. Diguanylate cyclase
   2 GTP → Cyclic diguanosine monophosphate + 2 Diphosphate  (cytoplasm)
   Genes: G_MCV6903851__46__1 or G_MCV6904882__46__1 or G_MCV6904937__46__1 or G_MCV6905473__46__1 or G_MCV6901497__46__1

89. Ribonucleoside-triphosphate reductase (ATP) (flavodoxin)
   2 Flavodoxin reduced + 2 H+ + ATP → DATP + H2O + 2 Flavodoxin semi oxidized  (cytoplasm)
   Genes: G_MCV6904609__46__1

90. Nucleoside-diphosphate kinase (ATP:dADP), EC 2.7.4.6
   DADP + ATP ⇌ ADP + DATP  (cytoplasm)
   Genes: G_MCV6901089__46__1

91. DATP amine hydrolysis (spontaneous)
   H+ + DATP + H2O → Ammonium + DITP(4-)  (cytoplasm)
   Genes: none (spontaneous)

92. Nucleoside triphosphate pyrophosphorylase (ditp), EC 3.6.1.66, 3.6.1.-
   DITP(4-) + H2O → H+ + DIMP C10H12N4O7P + Diphosphate  (cytoplasm)
   Genes: G_MCV6905688__46__1

93. 5'-nucleotidase (dIMP)
   DIMP C10H12N4O7P + H2O → Phosphate + Deoxyinosine  (cytoplasm)
   Genes: G_MCV6904400__46__1

94. Nucleoside triphosphate pyrophosphorylase (datp), EC 3.6.1.19, 3.6.1.9
   DATP + H2O → H+ + Diphosphate + DAMP  (cytoplasm)
   Genes: G_MCV6901319__46__1

95. 5'-nucleotidase (dAMP), EC 3.1.3.5, 3.1.3.89
   H2O + DAMP → Phosphate + Deoxyadenosine  (cytoplasm)
   Genes: G_MCV6904400__46__1

96. Deoxyadenosine deaminase, EC 3.5.4.4
   H+ + Deoxyadenosine + H2O → Ammonium + Deoxyinosine  (cytoplasm)
   Genes: G_MCV6902452__46__1

97. Deoxyadenylate kinase, EC 2.7.4.11, 2.7.4.13, 2.7.4.3
   ATP + DAMP ⇌ DADP + ADP  (cytoplasm)
   Genes: G_MCV6901686__46__1

98. Ribonucleoside-triphosphate reductase (GTP) (flavodoxin)
   2 Flavodoxin reduced + 2 H+ + GTP → H2O + 2 Flavodoxin semi oxidized + DGTP  (cytoplasm)
   Genes: G_MCV6904609__46__1

99. Nucleoside-diphosphate kinase (ATP:dGDP), EC 2.7.4.6
   DGDP + ATP ⇌ ADP + DGTP  (cytoplasm)
   Genes: G_MCV6901089__46__1

100. Nucleoside triphosphate tripolyhydrolase, EC 3.1.5.1
   H2O + DGTP → Inorganic triphosphate + Deoxyguanosine  (cytoplasm)
   Genes: G_MCV6906090__46__1

101. Nucleoside triphosphate pyrophosphorylase (dgtp), EC 3.6.1.-, 3.6.1.19, 3.6.1.9
   H2O + DGTP → H+ + Diphosphate + DGMP  (cytoplasm)
   Genes: G_MCV6901319__46__1

102. 5'-nucleotidase (dGMP), EC 3.1.3.5, 3.1.3.89
   DGMP + H2O → Phosphate + Deoxyguanosine  (cytoplasm)
   Genes: G_MCV6905064__46__1 or G_MCV6904400__46__1

103. Ap4A synthetase, EC 2.7.7
   H+ + 2 ATP → Diphosphate + P1,P4-Bis(5'-adenosyl) tetraphosphate  (cytoplasm)
   Genes: G_MCV6906333__46__1

104. Ap4A hydrolase, EC 3.6.1.41
   H2O + P1,P4-Bis(5'-adenosyl) tetraphosphate → 2 H+ + 2 ADP  (cytoplasm)
   Genes: G_MCV6903267__46__1

105. Pyruvate kinase(2), EC 2.7.1.40
   Phosphoenolpyruvate + H+ + UDP → UTP + Pyruvate  (cytoplasm)
   Genes: G_MCV6902696__46__1

106. Pyruvate kinase(3), EC 2.7.1.40
   Phosphoenolpyruvate + H+ + GDP → GTP + Pyruvate  (cytoplasm)
   Genes: G_MCV6902696__46__1

107. Nicotinate-nucleotide adenylyltransferase, EC 2.7.7.18, 2.7.7.1
   H+ + ATP + Nicotinate D-ribonucleotide ⇌ Diphosphate + Deamino-NAD+  (cytoplasm)
   Genes: G_MCV6904153__46__1

108. Peroxyaminoacrylate reductase
   NADH + Peroxyaminoacrylate → NAD+ + H2O + 3-Aminoacrylate  (cytoplasm)
   Genes: G_MCV6902906__46__1

109. 3-aminoacrylate hydrolase, EC 3.5.1.-
   H+ + H2O + 3-Aminoacrylate → Ammonium + Malonate semialdehyde  (cytoplasm)
   Genes: G_MCV6904836__46__1

110. Malonic semialdehyde reductase, EC 1.1.1.298, 1.1.1.-
   H+ + Malonate semialdehyde + NADPH → NADP+ + 3-Hydroxypropanoate  (cytoplasm)
   Genes: G_MCV6902662__46__1

111. Nucleoside triphosphate pyrophosphorylase (atp), EC 3.6.1.8, 3.6.1.9
   ATP + H2O → H+ + Diphosphate + AMP  (cytoplasm)
   Genes: G_MCV6901319__46__1

112. Nucleoside triphosphate pyrophosphorylase (gtp), EC 3.6.1.8, 3.6.1.-, 3.6.1.9
   H2O + GTP → H+ + Diphosphate + GMP  (cytoplasm)
   Genes: G_MCV6901319__46__1

113. Linear diguanylate phosphodiesterase
   5-Phosphoguanylyl(3->5)guanosine + H2O → H+ + 2 GMP  (cytoplasm)
   Genes: G_MCV6903989__46__1

114. GTP amine hydrolysis (spontaneous)
   H+ + H2O + GTP → XTP + Ammonium  (cytoplasm)
   Genes: G_MCV6904052__46__1

115. Nucleoside triphosphate pyrophosphorylase (xtp), EC 3.6.1.66, 3.6.1.-
   XTP + H2O → H+ + Diphosphate + Xanthosine 5'-phosphate  (cytoplasm)
   Genes: G_MCV6905688__46__1

116. Ribonucleoside-diphosphate reductase (GDP), EC 1.17.4.1
   GDP + Reduced thioredoxin → DGDP + Oxidized thioredoxin + H2O  (cytoplasm)
   Genes: G_MCV6901419__46__1 and G_MCV6901418__46__1

117. Ribonucleoside-diphosphate reductase (GDP) (glutaredoxin)
   Glutaredoxin (reduced) + GDP → DGDP + H2O + Glutaredoxin (oxidized)  (cytoplasm)
   Genes: (G_MCV6901418__46__1 and G_MCV6901419__46__1) or (G_MCV6906390__46__1 and G_MCV6901229__46__1)

118. Ribonucleoside-diphosphate reductase (ADP) (glutaredoxin)
   ADP + Glutaredoxin (reduced) → DADP + H2O + Glutaredoxin (oxidized)  (cytoplasm)
   Genes: (G_MCV6901418__46__1 and G_MCV6901419__46__1) or (G_MCV6906390__46__1 and G_MCV6901229__46__1)

119. Ribonucleoside-diphosphate reductase (UDP) (glutaredoxin)
   Glutaredoxin (reduced) + UDP → DUDP + H2O + Glutaredoxin (oxidized)  (cytoplasm)
   Genes: G_MCV6901419__46__1

120. Adentylate kinase (GTP), EC 2.7.4.10, 2.7.4.4
   GTP + AMP ⇌ ADP + GDP  (cytoplasm)
   Genes: G_MCV6901686__46__1

121. Adenylate kinase, EC 2.7.4.3
   ATP + AMP ⇌ 2 ADP  (cytoplasm)
   Genes: G_MCV6901686__46__1

122. Ribonucleoside-diphosphate reductase (UDP), EC 1.17.4.1
   Reduced thioredoxin + UDP → DUDP + Oxidized thioredoxin + H2O  (cytoplasm)
   Genes: G_MCV6901419__46__1 and G_MCV6901418__46__1

123. Ribonucleoside-diphosphate reductase (ADP), EC 1.17.4.1
   ADP + Reduced thioredoxin → DADP + Oxidized thioredoxin + H2O  (cytoplasm)
   Genes: G_MCV6901419__46__1 and G_MCV6901418__46__1

124. Carbamate deaminase, EC 4.2.1.104, 3.5.1.110
   2 H+ + Carbamate → Ammonium + CO2  (cytoplasm)
   Genes: G_MCV6901498__46__1

Genes: G_MCV6905564__46__1, G_MCV6902348__46__1, G_MCV6901089__46__1, G_MCV6903510__46__1, G_MCV6901319__46__1, G_MCV6906090__46__1, G_MCV6901808__46__1, G_MCV6905064__46__1, G_MCV6904400__46__1, G_MCV6903808__46__1, G_MCV6901440__46__1, G_MCV6905881__46__1, G_MCV6904025__46__1, G_MCV6904785__46__1, G_MCV6904585__46__1, G_MCV6905865__46__1, G_MCV6903267__46__1, G_MCV6902385__46__1, G_MCV6906460__46__1, G_MCV6904576__46__1, G_MCV6904043__46__1, G_MCV6903601__46__1, G_MCV6902129__46__1, G_MCV6901548__46__1, G_MCV6905688__46__1, G_MCV6906472__46__1, G_MCV6902987__46__1, G_MCV6901637__46__1, G_MCV6903851__46__1, G_MCV6904882__46__1, G_MCV6904937__46__1, G_MCV6905473__46__1, G_MCV6901497__46__1, G_MCV6904609__46__1, G_MCV6902696__46__1, G_MCV6906333__46__1, G_MCV6904153__46__1, G_MCV6902906__46__1, G_MCV6902452__46__1, G_MCV6904836__46__1, G_MCV6902494__46__1, G_MCV6904611__46__1, G_MCV6903989__46__1, G_MCV6905911__46__1, G_MCV6902384__46__1, G_MCV6905356__46__1, G_MCV6904052__46__1, G_MCV6901686__46__1, G_MCV6901419__46__1, G_MCV6901418__46__1, G_MCV6906390__46__1, G_MCV6901229__46__1, G_MCV6904242__46__1, G_MCV6902662__46__1, G_MCV6901498__46__1